Cardiolipin Biosynthesis CL(i-12:0/i-14:0/a-17:0/19:0) (SMP0560571)

Organism: Bos taurus
Category: Metabolite Pathway / Metabolic
Propagated by homology from SMP0390252

Description
Cardiolipin (CL) is an important component of the inner mitochondrial membrane where it constitutes about 20% of the total lipid composition. It is essential for the optimal function of numerous enzymes that are involved in mitochondrial energy metabolism (Wikipedia). Cardiolipin biosynthesis occurs mainly in the mitochondria, but there also exists an alternative synthesis route for CDP-diacylglycerol that takes place in the endoplasmic reticulum. This second route may supplement this pathway. All membrane-localized enzymes are coloured dark green in the image. First, dihydroxyacetone phosphate (or glycerone phosphate) from glycolysis is used by the cytosolic enzyme glycerol-3-phosphate dehydrogenase [NAD(+)] to synthesize sn-glycerol 3-phosphate. Second, the mitochondrial outer membrane enzyme glycerol-3-phosphate acyltransferase esterifies an acyl-group to the sn-1 position of sn-glycerol 3-phosphate to form 1-acyl-sn-glycerol 3-phosphate (lysophosphatidic acid or LPA). Third, the enzyme 1-acyl-sn-glycerol-3-phosphate acyltransferase converts LPA into phosphatidic acid (PA or 1,2-diacyl-sn-glycerol 3-phosphate) by esterifying an acyl-group to the sn-2 position of the glycerol backbone. PA is then transferred to the inner mitochondrial membrane to continue cardiolipin synthesis. Fourth, magnesium-dependent phosphatidate cytidylyltransferase catalyzes the conversion of PA into CDP-diacylglycerol. Fifth, CDP-diacylglycerol--glycerol-3-phosphate 3-phosphatidyltransferase synthesizes phosphatidylglycerophosphate (PGP). Sixth, phosphatidylglycerophosphatase and protein-tyrosine phosphatase dephosphorylates PGP to form phosphatidylglycerol (PG). Last, cardiolipin synthase catalyzes the synthesis of cardiolipin by transferring a phosphatidyl group from a second CDP-diacylglycerol to PG. It requires a divalent metal cation cofactor.

Proteins
Glycerol-3-phosphate dehydrogenase [NAD(+)], cytoplasmic (GPD1, Q5EA88); Glycerol-3-phosphate dehydrogenase [NAD(+)], cytoplasmic (GPD1, Q2HJE6); Phosphatidate cytidylyltransferase 2 (CDS2, A0JNC1); CDP-diacylglycerol--glycerol-3-phosphate 3-phosphatidyltransferase, mitochondrial (PGS1, Q2KJ28); Glycerol-3-phosphate acyltransferase; 1-Acyl-sn-glycerol-3-phosphate acyltransferase epsilon; Phosphatidylglycerophosphatase and protein-tyrosine phosphatase 1; Cardiolipin synthase

Genes in the diagram
GPAM, AGPAT4, PTPMT1, CRLS1

Metabolites
CDP-DG(i-12:0/i-14:0); Coenzyme A; Cytidine monophosphate; Cytidine triphosphate; Dihydroxyacetone phosphate; Glycerol 3-phosphate; Hydrogen Ion; Isododecanoyl-CoA; Isotetradecanoyl-CoA; LysoPA(i-12:0/0:0); NAD; NADH; PA(i-12:0/i-14:0); PG(16:0/16:0); PGP(i-12:0/i-14:0); Phosphate; Pyrophosphate; Water

Reactions among these elements
1. Dihydroxyacetone phosphate + NADH => Glycerol 3-phosphate + NAD; catalysed by Glycerol-3-phosphate dehydrogenase [NAD(+)], cytoplasmic (GPD1)
2. Isododecanoyl-CoA + Glycerol 3-phosphate => Coenzyme A + LysoPA(i-12:0/0:0); catalysed by Glycerol-3-phosphate acyltransferase
3. LysoPA(i-12:0/0:0) + Isotetradecanoyl-CoA => PA(i-12:0/i-14:0) + Coenzyme A; catalysed by 1-Acyl-sn-glycerol-3-phosphate acyltransferase epsilon
4. Cytidine triphosphate + PA(i-12:0/i-14:0) => Pyrophosphate + CDP-DG(i-12:0/i-14:0); catalysed by Phosphatidate cytidylyltransferase 2
5. CDP-DG(i-12:0/i-14:0) + Glycerol 3-phosphate => PGP(i-12:0/i-14:0) + Cytidine monophosphate; catalysed by CDP-diacylglycerol--glycerol-3-phosphate 3-phosphatidyltransferase, mitochondrial

References
PMID 16305752, PMID 16276094, PMID 19393038